Glycerophospholipid metabolism - Thermomonas sp. XSG
KEGG pathway thex00564
Organism: Thermomonas sp. XSG (Prokaryotes > Bacteria > other Gammaproteobacteria > Thermomonas)
The steps and any description are KEGG's general ones. This genome's genes are matched to them by orthology.
Only part of this genome's gene assignments is listed here.
Class: Metabolism > Lipid metabolism

[Reactions]
* Phosphatidylserine => Phosphatidylethanolamine. Phosphatidylserine <=> Phosphatidylethanolamine + CO2 (R02055, EC 4.1.1.65). Catalysed by phosphatidylserine decarboxylase: psd (ICG51_000574).
* 1,2-Diacyl-sn-glycerol => Phosphatidate. ATP + 1,2-Diacyl-sn-glycerol <=> ADP + Phosphatidate (R02240, EC 2.7.1.107). Catalysed by diacylglycerol kinase (ATP): ICG51_000891.
* sn-Glycerol 3-phosphate => 1-Acyl-sn-glycerol 3-phosphate. sn-Glycerol 3-phosphate + Acyl-CoA <=> 1-Acyl-sn-glycerol 3-phosphate + CoA (R00851, EC 2.3.1.15). Catalysed by glycerol-3-phosphate O-acyltransferase: plsB (ICG51_001519).
* sn-Glycerol 3-phosphate => 1-Acyl-sn-glycerol 3-phosphate. Acyl phosphate + sn-Glycerol 3-phosphate <=> 1-Acyl-sn-glycerol 3-phosphate + Orthophosphate (R12241, EC 2.3.1.275). Catalysed by acyl phosphate:glycerol-3-phosphate acyltransferase: plsY (ICG51_001236).
* CDP-diacylglycerol => Phosphatidylglycerophosphate. CDP-diacylglycerol + sn-Glycerol 3-phosphate <=> CMP + Phosphatidylglycerophosphate (R01801, EC 2.7.8.5). Catalysed by CDP-diacylglycerol---glycerol-3-phosphate 3-phosphatidyltransferase: pgsA (ICG51_002731).
* Phosphatidylglycerol => Cardiolipin. 2 Phosphatidylglycerol <=> Cardiolipin + Glycerol (R07390, EC 2.7.8.-). Catalysed by cardiolipin synthase A/B: cls (ICG51_001376), cls (ICG51_001435).

[Modules complete in this genome]
* Phosphatidylethanolamine (PE) biosynthesis, PA => PS => PE (M00093)
